AGORA2 Bacillus subtilis BSn5: Fatty acid synthesis
Organism: Bacillus subtilis BSn5
144 reactions and 19 genes.

1. 2-methylpropionyl-ACPmalonyl-[acyl-carrier-protein] C-acyltransferase (decarboxylating), EC 2.3.1.41
   2-methylpropionyl-ACP,isobutyryl-ACP + H+ + Malonyl-[acyl-carrier protein] -> 4-methyl-3-oxo-pentanoyl-ACP + acyl carrier protein + CO2  (cytosol)
   Genes: BSN5_RS17940 and BSN5_RS17945

2. 4-methyl-3-oxo-pentanoyl-ACPNADP+ oxidoreductase, EC 1.1.1.100
   4-methyl-3-oxo-pentanoyl-ACP + H+ + NADPH <-> 4-methyl-3-hydroxy-pentanoyl-ACP + NADP+  (cytosol)
   Genes: BSN5_RS04025 or BSN5_RS07435 or BSN5_RS20400 or BSN5_RS00595 or BSN5_RS05495 or BSN5_RS09915

3. 3-methylbutanoyl-ACPmalonyl-[acyl-carrier-protein] C-acyltransferase (decarboxylating), EC 2.3.1.41
   3-methylbutanoyl-ACP,isovaleryl-ACP + H+ + Malonyl-[acyl-carrier protein] -> 5-methyl-3-oxo-hexanoyl-ACP + acyl carrier protein + CO2  (cytosol)
   Genes: BSN5_RS17940 and BSN5_RS17945

4. 5-methyl-3-oxo-hexanoyl-ACPNADP+ oxidoreductase, EC 1.1.1.100
   5-methyl-3-oxo-hexanoyl-ACP + H+ + NADPH <-> 5-methyl-3-hydroxy-hexanoyl-ACP + NADP+  (cytosol)
   Genes: BSN5_RS07435 or BSN5_RS04025 or BSN5_RS09915 or BSN5_RS00595 or BSN5_RS05495 or BSN5_RS20400

5. 5-methyl-3-hydroxy-hexanoyl-ACP hydro-lyase, EC 4.2.1.59
   5-methyl-3-hydroxy-hexanoyl-ACP -> 5-methyl-trans-hex-2-enoyl-ACP + H2O  (cytosol)

6. 5mthex2eACP[c][e]:nad[c]P+ oxidoreductase (A-specific), EC 1.3.1.10
   5-methyl-trans-hex-2-enoyl-ACP + H+ + NADPH -> 5-methyl-hexanoyl-ACP + NADP+  (cytosol)
   Genes: BSN5_RS16470

7. 5-methyl-hexanoyl-ACPmalonyl-[acyl-carrier-protein] C-acyltransferase (decarboxylating), EC 2.3.1.41
   5-methyl-hexanoyl-ACP + H+ + Malonyl-[acyl-carrier protein] -> 7-methyl-3-oxo-octanoyl-ACP + acyl carrier protein + CO2  (cytosol)
   Genes: BSN5_RS17945 and BSN5_RS17940

8. 7-methyl-3-oxo-octanoyl-ACPNADP+ oxidoreductase, EC 1.1.1.100
   7-methyl-3-oxo-octanoyl-ACP + H+ + NADPH <-> 7-methyl-3-hydroxy-octanoyl-ACP + NADP+  (cytosol)
   Genes: BSN5_RS04025 or BSN5_RS07435 or BSN5_RS20400 or BSN5_RS05495 or BSN5_RS00595 or BSN5_RS09915

9. 7-methyl-3-hydroxy-octanoyl-ACP hydro-lyase, EC 4.2.1.59
   7-methyl-3-hydroxy-octanoyl-ACP -> 7-methyl-trans-oct-2-enoyl-ACP + H2O  (cytosol)

10. 7mtoct2eACP[c][e]:nad[c]P+ oxidoreductase (A-specific), EC 1.3.1.10
   7-methyl-trans-oct-2-enoyl-ACP + H+ + NADPH -> 7-methyl-octanoyl-ACP + NADP+  (cytosol)
   Genes: BSN5_RS16470

11. 7-methyl-octanoyl-ACPmalonyl-[acyl-carrier-protein] C-acyltransferase (decarboxylating), EC 2.3.1.41
   7-methyl-octanoyl-ACP + H+ + Malonyl-[acyl-carrier protein] -> 9-methyl-3-oxo-decanoyl-ACP + acyl carrier protein + CO2  (cytosol)
   Genes: BSN5_RS17945 and BSN5_RS17940

12. 9-methyl-3-oxo-decanoyl-ACPNADP+ oxidoreductase, EC 1.1.1.100
   9-methyl-3-oxo-decanoyl-ACP + H+ + NADPH <-> 9-methyl-3-hydroxy-decanoyl-ACP + NADP+  (cytosol)
   Genes: BSN5_RS04025 or BSN5_RS07435 or BSN5_RS20400 or BSN5_RS09915 or BSN5_RS05495 or BSN5_RS00595

13. 9-methyl-3-hydroxy-decanoyl-ACP hydro-lyase, EC 4.2.1.59
   9-methyl-3-hydroxy-decanoyl-ACP -> 9-methyl-trans-dec-2-enoyl-ACP + H2O  (cytosol)

14. 9mtdec2eACP[c][e]:nad[c]P+ oxidoreductase (A-specific, EC 1.3.1.10
   9-methyl-trans-dec-2-enoyl-ACP + H+ + NADPH -> 9-methyl-decanoyl-ACP + NADP+  (cytosol)
   Genes: BSN5_RS16470

15. 9-methyl-decanoyl-ACPmalonyl-[acyl-carrier-protein] C-acyltransferase (decarboxylating), EC 2.3.1.41
   9-methyl-decanoyl-ACP + H+ + Malonyl-[acyl-carrier protein] -> 11-methyl-3-oxo-dodecanoyl-ACP + acyl carrier protein + CO2  (cytosol)
   Genes: BSN5_RS17940 and BSN5_RS17945

16. 11-methyl-3-oxo-dodecanoyl-ACPNADP+ oxidoreductase, EC 1.1.1.100
   11-methyl-3-oxo-dodecanoyl-ACP + H+ + NADPH <-> 11-methyl-3-hydroxy-dodecanoyl-ACP + NADP+  (cytosol)
   Genes: BSN5_RS04025 or BSN5_RS07435 or BSN5_RS20400 or BSN5_RS09915 or BSN5_RS00595 or BSN5_RS05495

17. 11-methyl-3-hydroxy-dodecanoyl-ACP hydro-lyase, EC 4.2.1.59
   11-methyl-3-hydroxy-dodecanoyl-ACP -> 11-methyl-trans-dodec-2-enoyl-ACP + H2O  (cytosol)

18. 11mtddec2eACP[c][e]:nad[c]P+ oxidoreductase (A-specific), EC 1.3.1.10
   11-methyl-trans-dodec-2-enoyl-ACP + H+ + NADPH -> 11-methyl-dodecanoyl-ACP + NADP+  (cytosol)
   Genes: BSN5_RS16470

19. 11-methyl-dodecanoyl-ACPmalonyl-[acyl-carrier-protein] C-acyltransferase (decarboxylating), EC 2.3.1.41
   11-methyl-dodecanoyl-ACP + H+ + Malonyl-[acyl-carrier protein] -> 13-methyl-3-oxo-tetra-decanoyl-ACP + acyl carrier protein + CO2  (cytosol)
   Genes: BSN5_RS17945 and BSN5_RS17940

20. 13-methyl-3-oxo-tetra-decanoyl-ACPNADP+ oxidoreductase, EC 1.1.1.100
   13-methyl-3-oxo-tetra-decanoyl-ACP + H+ + NADPH <-> 13-methyl-3-hydroxy-tetra-decanoyl-ACP + NADP+  (cytosol)
   Genes: BSN5_RS00595 or BSN5_RS05495 or BSN5_RS09915 or BSN5_RS20400 or BSN5_RS07435 or BSN5_RS04025

21. 13-methyl-3-hydroxy-tetra-decanoyl-ACP hydro-lyase, EC 4.2.1.59
   13-methyl-3-hydroxy-tetra-decanoyl-ACP -> 13-methyl-trans-tetra-dec-2-enoyl-ACP + H2O  (cytosol)

22. 13mtmrs2eACP[c][e]:nad[c]P+ oxidoreductase (A-specific), EC 1.3.1.10
   13-methyl-trans-tetra-dec-2-enoyl-ACP + H+ + NADPH -> 13-methyl-tetra-decanoyl-ACP + NADP+  (cytosol)
   Genes: BSN5_RS16470

23. 13-methyl-tetra-decanoyl-ACPmalonyl-[acyl-carrier-protein] C-acyltransferase (decarboxylating), EC 2.3.1.41
   13-methyl-tetra-decanoyl-ACP + H+ + Malonyl-[acyl-carrier protein] -> 15-methyl-3-oxo-hexa-decanoyl-ACP + acyl carrier protein + CO2  (cytosol)
   Genes: BSN5_RS17940 and BSN5_RS17945

24. 15-methyl-3-oxo-hexa-decanoyl-ACPNADP+ oxidoreductase, EC 1.1.1.100
   15-methyl-3-oxo-hexa-decanoyl-ACP + H+ + NADPH <-> 15-methyl-3-hydroxy-hexa-decanoyl-ACP + NADP+  (cytosol)
   Genes: BSN5_RS07435 or BSN5_RS04025 or BSN5_RS09915 or BSN5_RS00595 or BSN5_RS05495 or BSN5_RS20400

25. 15-methyl-3-hydroxy-hexa-decanoyl-ACP hydro-lyase, EC 4.2.1.59
   15-methyl-3-hydroxy-hexa-decanoyl-ACP -> 15-methyl-trans-hexa-dec-2-enoyl-ACP + H2O  (cytosol)

26. 15mtpalm2eACP[c][e]:nad[c]P+ oxidoreductase (A-specific), EC 1.3.1.10
   15-methyl-trans-hexa-dec-2-enoyl-ACP + H+ + NADPH -> 15-methyl-hexa-decanoyl-ACP + NADP+  (cytosol)
   Genes: BSN5_RS16470

27. 15-methyl-trans-hexa-dec-2-enoyl-ACPNAD+ oxidoreductase (A-specific), EC 1.3.1.9
   15-methyl-trans-hexa-dec-2-enoyl-ACP + H+ + NADH -> 15-methyl-hexa-decanoyl-ACP + NAD+  (cytosol)
   Genes: BSN5_RS18145

28. 13-methyl-trans-tetra-dec-2-enoyl-ACPNAD+ oxidoreductase (A-specific), EC 1.3.1.9
   13-methyl-trans-tetra-dec-2-enoyl-ACP + H+ + NADH -> 13-methyl-tetra-decanoyl-ACP + NAD+  (cytosol)
   Genes: BSN5_RS18145

29. 11-methyl-trans-dodec-2-enoyl-ACPNAD+ oxidoreductase (A-specific), EC 1.3.1.9
   11-methyl-trans-dodec-2-enoyl-ACP + H+ + NADH -> 11-methyl-dodecanoyl-ACP + NAD+  (cytosol)
   Genes: BSN5_RS18145

30. 9-methyl-trans-dec-2-enoyl-ACPNAD+ oxidoreductase (A-specific), EC 1.3.1.9
   9-methyl-trans-dec-2-enoyl-ACP + H+ + NADH -> 9-methyl-decanoyl-ACP + NAD+  (cytosol)
   Genes: BSN5_RS18145

31. 7-methyl-trans-oct-2-enoyl-ACPNAD+ oxidoreductase (A-specific), EC 1.3.1.9
   7-methyl-trans-oct-2-enoyl-ACP + H+ + NADH -> 7-methyl-octanoyl-ACP + NAD+  (cytosol)
   Genes: BSN5_RS18145

32. 5-methyl-trans-hex-2-enoyl-ACPNAD+ oxidoreductase (A-specific), EC 1.3.1.9
   5-methyl-trans-hex-2-enoyl-ACP + H+ + NADH -> 5-methyl-hexanoyl-ACP + NAD+  (cytosol)
   Genes: BSN5_RS18145

33. 4-methyl-3-oxo-hexanoyl-ACPmalonyl-[acyl-carrier-protein] C-acyltransferase (decarboxylating), EC 2.3.1.41
   2-methylbutanoyl-ACP,2-methylbutyryl-ACP + H+ + Malonyl-[acyl-carrier protein] -> 4-methyl-3-oxo-hexanoyl-ACP + acyl carrier protein + CO2  (cytosol)
   Genes: BSN5_RS17940 and BSN5_RS17945

34. 4-methyl-3-oxo-hexanoyl-ACPNADP+ oxidoreductase, EC 1.1.1.100
   4-methyl-3-oxo-hexanoyl-ACP + H+ + NADPH <-> 4-methyl-3-hydroxy-hexanoyl-ACP + NADP+  (cytosol)
   Genes: BSN5_RS09915 or BSN5_RS00595 or BSN5_RS05495 or BSN5_RS20400 or BSN5_RS07435 or BSN5_RS04025

35. 4-methyl-3-hydroxy-hexanoyl-ACP hydro-lyase, EC 4.2.1.59
   4-methyl-3-hydroxy-hexanoyl-ACP -> 4-methyl-trans-hex-2-enoyl-ACP + H2O  (cytosol)

36. 4mthex2eACP[c][e]:nad[c]P+ oxidoreductase (A-specific), EC 1.3.1.10
   4-methyl-trans-hex-2-enoyl-ACP + H+ + NADPH -> 4-methyl-hexanoyl-ACP + NADP+  (cytosol)
   Genes: BSN5_RS16470

37. 4-methyl-hexanoyl-ACPmalonyl-[acyl-carrier-protein] C-acyltransferase (decarboxylating), EC 2.3.1.41
   4-methyl-hexanoyl-ACP + H+ + Malonyl-[acyl-carrier protein] -> 6-methyl-3-oxo-octanoyl-ACP + acyl carrier protein + CO2  (cytosol)
   Genes: BSN5_RS17945 and BSN5_RS17940

38. 6-methyl-3-oxo-octanoyl-ACPNADP+ oxidoreductase, EC 1.1.1.100
   6-methyl-3-oxo-octanoyl-ACP + H+ + NADPH <-> 6-methyl-3-hydroxy-octanoyl-ACP + NADP+  (cytosol)
   Genes: BSN5_RS20400 or BSN5_RS00595 or BSN5_RS05495 or BSN5_RS09915 or BSN5_RS04025 or BSN5_RS07435

39. 6-methyl-3-hydroxy-octanoyl-ACP hydro-lyase, EC 4.2.1.59
   6-methyl-3-hydroxy-octanoyl-ACP -> 6-methyl-trans-oct-2-enoyl-ACP + H2O  (cytosol)

40. 6mtoct2eACP[c][e]:nad[c]P+ oxidoreductase (A-specific), EC 1.3.1.10
   6-methyl-trans-oct-2-enoyl-ACP + H+ + NADPH -> 6-methyl-octanoyl-ACP + NADP+  (cytosol)
   Genes: BSN5_RS16470

41. 6-methyl-octanoyl-ACPmalonyl-[acyl-carrier-protein] C-acyltransferase (decarboxylating), EC 2.3.1.41
   6-methyl-octanoyl-ACP + H+ + Malonyl-[acyl-carrier protein] -> 8-methyl-3-oxo-decanoyl-ACP + acyl carrier protein + CO2  (cytosol)
   Genes: BSN5_RS17940 and BSN5_RS17945

42. 8-methyl-3-oxo-decanoyl-ACPNADP+ oxidoreductase, EC 1.1.1.100
   8-methyl-3-oxo-decanoyl-ACP + H+ + NADPH <-> 8-methyl-3-hydroxy-decanoyl-ACP + NADP+  (cytosol)
   Genes: BSN5_RS20400 or BSN5_RS09915 or BSN5_RS05495 or BSN5_RS00595 or BSN5_RS04025 or BSN5_RS07435

43. 8-methyl-3-hydroxy-decanoyl-ACP hydro-lyase, EC 4.2.1.59
   8-methyl-3-hydroxy-decanoyl-ACP -> 8-methyl-trans-dec-2-enoyl-ACP + H2O  (cytosol)

44. 8mtdec2eACP[c][e]:nad[c]P+ oxidoreductase (A-specific), EC 1.3.1.10
   8-methyl-trans-dec-2-enoyl-ACP + H+ + NADPH -> 8-methyl-decanoyl-ACP + NADP+  (cytosol)
   Genes: BSN5_RS16470

45. 8-methyl-decanoyl-ACPmalonyl-[acyl-carrier-protein] C-acyltransferase (decarboxylating), EC 2.3.1.41
   8-methyl-decanoyl-ACP + H+ + Malonyl-[acyl-carrier protein] -> 10-methyl-3-oxo-dodecanoyl-ACP + acyl carrier protein + CO2  (cytosol)
   Genes: BSN5_RS17940 and BSN5_RS17945

46. 10-methyl-3-oxo-dodecanoyl-ACPNADP+ oxidoreductase, EC 1.1.1.100
   10-methyl-3-oxo-dodecanoyl-ACP + H+ + NADPH <-> 10-methyl-3-hydroxy-dodecanoyl-ACP + NADP+  (cytosol)
   Genes: BSN5_RS07435 or BSN5_RS04025 or BSN5_RS09915 or BSN5_RS05495 or BSN5_RS00595 or BSN5_RS20400

47. 10-methyl-3-hydroxy-dodecanoyl-ACP hydro-lyase, EC 4.2.1.59
   10-methyl-3-hydroxy-dodecanoyl-ACP -> 10-methyl-trans-dodec-2-enoyl-ACP + H2O  (cytosol)

48. 10mtddec2eACP[c][e]:nad[c]P+ oxidoreductase (A-specific), EC 1.3.1.10
   10-methyl-trans-dodec-2-enoyl-ACP + H+ + NADPH -> 10-methyl-dodecanoyl-ACP + NADP+  (cytosol)
   Genes: BSN5_RS16470

49. 10-methyl-dodecanoyl-ACPmalonyl-[acyl-carrier-protein] C-acyltransferase (decarboxylating), EC 2.3.1.41
   10-methyl-dodecanoyl-ACP + H+ + Malonyl-[acyl-carrier protein] -> 12-methyl-3-oxo-tetra-decanoyl-ACP + acyl carrier protein + CO2  (cytosol)
   Genes: BSN5_RS17940 and BSN5_RS17945

50. 12-methyl-3-oxo-tetra-decanoyl-ACPNADP+ oxidoreductase, EC 1.1.1.100
   12-methyl-3-oxo-tetra-decanoyl-ACP + H+ + NADPH <-> 12-methyl-3-hydroxy-tetra-decanoyl-ACP + NADP+  (cytosol)
   Genes: BSN5_RS04025 or BSN5_RS07435 or BSN5_RS20400 or BSN5_RS09915 or BSN5_RS00595 or BSN5_RS05495

51. 12-methyl-3-hydroxy-tetra-decanoyl-ACP hydro-lyase, EC 4.2.1.59
   12-methyl-3-hydroxy-tetra-decanoyl-ACP -> 12-methyl-trans-tetra-dec-2-enoyl-ACP + H2O  (cytosol)

52. 12mtmrs2eACP[c][e]:nad[c]P+ oxidoreductase (A-specific), EC 1.3.1.10
   12-methyl-trans-tetra-dec-2-enoyl-ACP + H+ + NADPH -> 12-methyl-tetra-decanoyl-ACP + NADP+  (cytosol)
   Genes: BSN5_RS16470

53. 12-methyl-tetra-decanoyl-ACPmalonyl-[acyl-carrier-protein] C-acyltransferase (decarboxylating), EC 2.3.1.41
   12-methyl-tetra-decanoyl-ACP + H+ + Malonyl-[acyl-carrier protein] -> 14-methyl-3-oxo-hexa-decanoyl-ACP + acyl carrier protein + CO2  (cytosol)
   Genes: BSN5_RS17940 and BSN5_RS17945

54. 14-methyl-3-oxo-hexa-decanoyl-ACPNADP+ oxidoreductase, EC 1.1.1.100
   14-methyl-3-oxo-hexa-decanoyl-ACP + H+ + NADPH <-> 14-methyl-3-hydroxy-hexa-decanoyl-ACP + NADP+  (cytosol)
   Genes: BSN5_RS20400 or BSN5_RS09915 or BSN5_RS05495 or BSN5_RS00595 or BSN5_RS04025 or BSN5_RS07435

55. 14-methyl-3-hydroxy-hexa-decanoyl-ACP hydro-lyase, EC 4.2.1.59
   14-methyl-3-hydroxy-hexa-decanoyl-ACP -> 14-methyl-trans-hexa-dec-2-enoyl-ACP + H2O  (cytosol)

56. 14mtpalm2eACP[c][e]:nad[c]P+ oxidoreductase (A-specific), EC 1.3.1.10
   14-methyl-trans-hexa-dec-2-enoyl-ACP + H+ + NADPH -> 14-methyl-hexa-decanoyl-ACP + NADP+  (cytosol)
   Genes: BSN5_RS16470

57. 14-methyl-trans-hexa-dec-2-enoyl-ACPNAD+ oxidoreductase (A-specific), EC 1.3.1.9
   14-methyl-trans-hexa-dec-2-enoyl-ACP + H+ + NADH -> 14-methyl-hexa-decanoyl-ACP + NAD+  (cytosol)
   Genes: BSN5_RS18145

58. 12-methyl-trans-tetra-dec-2-enoyl-ACPNAD+ oxidoreductase (A-specific), EC 1.3.1.9
   12-methyl-trans-tetra-dec-2-enoyl-ACP + H+ + NADH -> 12-methyl-tetra-decanoyl-ACP + NAD+  (cytosol)
   Genes: BSN5_RS18145

59. 10-methyl-trans-dodec-2-enoyl-ACPNAD+ oxidoreductase (A-specific), EC 1.3.1.9
   10-methyl-trans-dodec-2-enoyl-ACP + H+ + NADH -> 10-methyl-dodecanoyl-ACP + NAD+  (cytosol)
   Genes: BSN5_RS18145

60. 8-methyl-trans-dec-2-enoyl-ACPNAD+ oxidoreductase (A-specific), EC 1.3.1.9
   8-methyl-trans-dec-2-enoyl-ACP + H+ + NADH -> 8-methyl-decanoyl-ACP + NAD+  (cytosol)
   Genes: BSN5_RS18145

61. 6-methyl-trans-oct-2-enoyl-ACPNAD+ oxidoreductase (A-specific), EC 1.3.1.9
   6-methyl-trans-oct-2-enoyl-ACP + H+ + NADH -> 6-methyl-octanoyl-ACP + NAD+  (cytosol)
   Genes: BSN5_RS18145

62. 4-methyl-trans-hex-2-enoyl-ACPNAD+ oxidoreductase (A-specific), EC 1.3.1.9
   4-methyl-trans-hex-2-enoyl-ACP + H+ + NADH -> 4-methyl-hexanoyl-ACP + NAD+  (cytosol)
   Genes: BSN5_RS18145

63. enoyl-[acyl-carrier-protein] reductase (NADH) (n-C10:0), EC 1.3.1.9
   H+ + NADH + trans-Dec-2-enoyl-[acyl-carrier protein] -> Decanoyl-ACP (n-C10:0ACP) + NAD+  (cytosol)
   Genes: BSN5_RS18145

64. 3-oxoacyl-[acyl-carrier-protein] synthase (n-C12:0), EC 2.3.1.41
   Decanoyl-ACP (n-C10:0ACP) + H+ + Malonyl-[acyl-carrier protein] -> 3-Oxododecanoyl-[acyl-carrier protein] + acyl carrier protein + CO2  (cytosol)
   Genes: BSN5_RS17940 and BSN5_RS17945

65. 3-oxoacyl-[acyl-carrier-protein] reductase (n-C12:0), EC 1.1.1.100
   3-Oxododecanoyl-[acyl-carrier protein] + H+ + NADPH <-> (R)-3-Hydroxydodecanoyl-[acyl-carrier protein] + NADP+  (cytosol)
   Genes: BSN5_RS20400 or BSN5_RS05495 or BSN5_RS00595 or BSN5_RS09915 or BSN5_RS04025 or BSN5_RS07435

66. enoyl-[acyl-carrier-protein] reductase (NADPH) (n-C10:0), EC 1.3.1.10
   H+ + NADPH + trans-Dec-2-enoyl-[acyl-carrier protein] -> Decanoyl-ACP (n-C10:0ACP) + NADP+  (cytosol)
   Genes: BSN5_RS16470

67. 10mtundec2eACP[c][e]:nad[c]P+ oxidoreductase (A-specific), EC 1.3.1.10
   10-methyl-trans-undec-2-enoyl-ACP + H+ + NADPH -> 10-methyl-undecanoyl-ACP + NADP+  (cytosol)
   Genes: BSN5_RS16470

68. 10-methyl-undecanoyl-ACPmalonyl-[acyl-carrier-protein] C-acyltransferase (decarboxylating), EC 2.3.1.41
   10-methyl-undecanoyl-ACP + H+ + Malonyl-[acyl-carrier protein] -> 12-methyl-3-oxo-tridecanoyl-ACP + acyl carrier protein + CO2  (cytosol)
   Genes: BSN5_RS17940 and BSN5_RS17945

69. 12-methyl-3-oxo-tridecanoyl-ACPNADP+ oxidoreductase, EC 1.1.1.100
   12-methyl-3-oxo-tridecanoyl-ACP + H+ + NADPH <-> 12-methyl-3-hydroxy-tridecanoyl-ACP + NADP+  (cytosol)
   Genes: BSN5_RS20400 or BSN5_RS09915 or BSN5_RS00595 or BSN5_RS05495 or BSN5_RS04025 or BSN5_RS07435

70. 10-methyl-trans-undec-2-enoyl-ACPNAD+ oxidoreductase (A-specific), EC 1.3.1.9
   10-methyl-trans-undec-2-enoyl-ACP + H+ + NADH -> 10-methyl-undecanoyl-ACP + NAD+  (cytosol)
   Genes: BSN5_RS18145

71. enoyl-[acyl-carrier-protein] reductase (NADH) (n-C12:0), EC 1.3.1.9
   H+ + NADH + trans-Dodec-2-enoyl-[acyl-carrier protein] -> Dodecanoyl-ACP (n-C12:0ACP) + NAD+  (cytosol)
   Genes: BSN5_RS18145

72. 3-oxoacyl-[acyl-carrier-protein] synthase (n-C14:0), EC 2.3.1.41
   Dodecanoyl-ACP (n-C12:0ACP) + H+ + Malonyl-[acyl-carrier protein] -> 3-Oxotetradecanoyl-[acyl-carrier protein] + acyl carrier protein + CO2  (cytosol)
   Genes: BSN5_RS17940 and BSN5_RS17945

73. 3-oxoacyl-[acyl-carrier-protein] reductase (n-C14:0), EC 1.1.1.100
   3-Oxotetradecanoyl-[acyl-carrier protein] + H+ + NADPH <-> (R)-3-Hydroxytetradecanoyl-[acyl-carrier protein] + NADP+  (cytosol)
   Genes: BSN5_RS07435 or BSN5_RS04025 or BSN5_RS09915 or BSN5_RS00595 or BSN5_RS05495 or BSN5_RS20400

74. enoyl-[acyl-carrier-protein] reductase (NADPH) (n-C12:0), EC 1.3.1.10
   H+ + NADPH + trans-Dodec-2-enoyl-[acyl-carrier protein] -> Dodecanoyl-ACP (n-C12:0ACP) + NADP+  (cytosol)
   Genes: BSN5_RS16470

75. 12mttritec2eACP[c][e]:nad[c]P+ oxidoreductase (A-specific), EC 1.3.1.10
   12-methyl-trans-tridec-2-enoyl-ACP + H+ + NADPH -> 12-methyl-tridecanoyl-ACP + NADP+  (cytosol)
   Genes: BSN5_RS16470

76. 12-methyl-tridecanoyl-ACPmalonyl-[acyl-carrier-protein] C-acyltransferase (decarboxylating), EC 2.3.1.41
   12-methyl-tridecanoyl-ACP + H+ + Malonyl-[acyl-carrier protein] -> 14-methyl-3-oxo-pentadecanoyl-ACP + acyl carrier protein + CO2  (cytosol)
   Genes: BSN5_RS17940 and BSN5_RS17945

77. 14-methyl-3-oxo-pentadecanoyl-ACPNADP+ oxidoreductase, EC 1.1.1.100
   14-methyl-3-oxo-pentadecanoyl-ACP + H+ + NADPH <-> 14-methyl-3-hydroxy-pentadecanoyl-ACP + NADP+  (cytosol)
   Genes: BSN5_RS07435 or BSN5_RS04025 or BSN5_RS09915 or BSN5_RS00595 or BSN5_RS05495 or BSN5_RS20400

78. 12-methyl-trans-tridec-2-enoyl-ACPNAD+ oxidoreductase (A-specific), EC 1.3.1.9
   12-methyl-trans-tridec-2-enoyl-ACP + H+ + NADH -> 12-methyl-tridecanoyl-ACP + NAD+  (cytosol)
   Genes: BSN5_RS18145

79. enoyl-[acyl-carrier-protein] reductase (NADH) (n-C14:0), EC 1.3.1.9
   H+ + NADH + trans-Tetradec-2-enoyl-[acyl-carrier protein] -> Myristoyl-ACP (n-C14:0ACP) + NAD+  (cytosol)
   Genes: BSN5_RS18145

80. 3-oxoacyl-[acyl-carrier-protein] synthase (n-C16:0), EC 2.3.1.41
   H+ + Malonyl-[acyl-carrier protein] + Myristoyl-ACP (n-C14:0ACP) -> 3-Oxohexadecanoyl-[acyl-carrier protein] + acyl carrier protein + CO2  (cytosol)
   Genes: BSN5_RS17940 and BSN5_RS17945

81. 3-oxoacyl-[acyl-carrier-protein] reductase (n-C16:0), EC 1.1.1.100
   3-Oxohexadecanoyl-[acyl-carrier protein] + H+ + NADPH <-> R-3-hydroxypalmitoyl-[acyl-carrier protein] + NADP+  (cytosol)
   Genes: BSN5_RS07435 or BSN5_RS04025 or BSN5_RS00595 or BSN5_RS05495 or BSN5_RS09915 or BSN5_RS20400

82. enoyl-[acyl-carrier-protein] reductase (NADPH) (n-C14:0), EC 1.3.1.10
   H+ + NADPH + trans-Tetradec-2-enoyl-[acyl-carrier protein] -> Myristoyl-ACP (n-C14:0ACP) + NADP+  (cytosol)
   Genes: BSN5_RS16470

83. 14mtpentdec2eACP[c][e]:nad[c]P+ oxidoreductase (A-specific), EC 1.3.1.10
   14-methyl-trans-pentadec-2-enoyl-ACP + H+ + NADPH -> 14-methyl-pentadecanoyl-ACP + NADP+  (cytosol)
   Genes: BSN5_RS16470

84. 14-methyl-trans-pentadec-2-enoyl-ACPNAD+ oxidoreductase (A-specific), EC 1.3.1.9
   14-methyl-trans-pentadec-2-enoyl-ACP + H+ + NADH -> 14-methyl-pentadecanoyl-ACP + NAD+  (cytosol)
   Genes: BSN5_RS18145

85. enoyl-[acyl-carrier-protein] reductase (NADH) (n-C16:0), EC 1.3.1.9
   H+ + NADH + trans-Hexadec-2-enoyl-[acyl-carrier protein] -> NAD+ + Palmitoyl-ACP (n-C16:0ACP)  (cytosol)
   Genes: BSN5_RS18145

86. 3-oxoacyl-[acyl-carrier-protein] synthase (n-C18:0), EC 2.3.1.41
   H+ + Malonyl-[acyl-carrier protein] + Palmitoyl-ACP (n-C16:0ACP) -> 3-Oxooctadecanoyl-[acyl-carrier protein] + acyl carrier protein + CO2  (cytosol)
   Genes: BSN5_RS17945 and BSN5_RS17940

87. 3-oxoacyl-[acyl-carrier-protein] reductase (n-C18:0), EC 1.1.1.100
   3-Oxooctadecanoyl-[acyl-carrier protein] + H+ + NADPH <-> (R)-3-Hydroxyoctadecanoyl-[acyl-carrier protein] + NADP+  (cytosol)
   Genes: BSN5_RS07435 or BSN5_RS04025 or BSN5_RS05495 or BSN5_RS00595 or BSN5_RS09915 or BSN5_RS20400

88. enoyl-[acyl-carrier-protein] reductase (NADPH) (n-C16:0), EC 1.3.1.10
   H+ + NADPH + trans-Hexadec-2-enoyl-[acyl-carrier protein] -> NADP+ + Palmitoyl-ACP (n-C16:0ACP)  (cytosol)
   Genes: BSN5_RS16470

89. enoyl-[acyl-carrier-protein] reductase (NADH) (n-C18:0), EC 1.3.1.9
   H+ + NADH + trans-octadec-2-enoyl-[acyl-carrier protein] -> NAD+ + Octadecanoyl-ACP (n-C18:0ACP)  (cytosol)
   Genes: BSN5_RS18145

90. enoyl-[acyl-carrier-protein] reductase (NADPH) (n-C18:0), EC 1.3.1.10
   H+ + NADPH + trans-octadec-2-enoyl-[acyl-carrier protein] -> NADP+ + Octadecanoyl-ACP (n-C18:0ACP)  (cytosol)
   Genes: BSN5_RS16470

91. enoyl-[acyl-carrier-protein] reductase (NADH) (n-C4:0), EC 1.3.1.9
   But-2-enoyl-[acyl-carrier protein] + H+ + NADH -> Butyryl-ACP (n-C4:0ACP) + NAD+  (cytosol)
   Genes: BSN5_RS18145

92. 3-oxoacyl-[acyl-carrier-protein] synthase (n-C6:0), EC 2.3.1.41
   Butyryl-ACP (n-C4:0ACP) + H+ + Malonyl-[acyl-carrier protein] -> 3-Oxohexanoyl-[acyl-carrier protein] + acyl carrier protein + CO2  (cytosol)
   Genes: BSN5_RS17940 and BSN5_RS17945

93. 3-oxoacyl-[acyl-carrier-protein] reductase (n-C6:0), EC 1.1.1.100
   3-Oxohexanoyl-[acyl-carrier protein] + H+ + NADPH <-> (R)-3-Hydroxyhexanoyl-[acyl-carrier protein] + NADP+  (cytosol)
   Genes: BSN5_RS07435 or BSN5_RS04025 or BSN5_RS09915 or BSN5_RS00595 or BSN5_RS05495 or BSN5_RS20400

94. enoyl-[acyl-carrier-protein] reductase (NADPH) (n-C4:0), EC 1.3.1.10
   But-2-enoyl-[acyl-carrier protein] + H+ + NADPH -> Butyryl-ACP (n-C4:0ACP) + NADP+  (cytosol)
   Genes: BSN5_RS16470

95. 4mtpent2eACP[c][e]:nad[c]P+ oxidoreductase (A-specific), EC 1.3.1.10
   4-methyl-trans-pent-2-enoyl-ACP + H+ + NADPH -> 4-methyl-pentanoyl-ACP + NADP+  (cytosol)
   Genes: BSN5_RS16470

96. 4-methyl-pentanoyl-ACPmalonyl-[acyl-carrier-protein] C-acyltransferase (decarboxylating), EC 2.3.1.41
   4-methyl-pentanoyl-ACP + H+ + Malonyl-[acyl-carrier protein] -> 6-methyl-3-oxo-heptanoyl-ACP + acyl carrier protein + CO2  (cytosol)
   Genes: BSN5_RS17940 and BSN5_RS17945

97. 6-methyl-3-oxo-heptanoyl-ACPNADP+ oxidoreductase, EC 1.1.1.100
   6-methyl-3-oxo-heptanoyl-ACP + H+ + NADPH <-> 6-methyl-3-hydroxy-heptanoyl-ACP + NADP+  (cytosol)
   Genes: BSN5_RS20400 or BSN5_RS09915 or BSN5_RS00595 or BSN5_RS05495 or BSN5_RS04025 or BSN5_RS07435

98. 4-methyl-trans-pent-2-enoyl-ACPNAD+ oxidoreductase (A-specific), EC 1.3.1.9
   4-methyl-trans-pent-2-enoyl-ACP + H+ + NADH -> 4-methyl-pentanoyl-ACP + NAD+  (cytosol)
   Genes: BSN5_RS18145

99. enoyl-[acyl-carrier-protein] reductase (NADH) (n-C6:0), EC 1.3.1.9
   H+ + NADH + trans-Hex-2-enoyl-[acyl-carrier protein] -> Hexanoyl-ACP (n-C6:0ACP) + NAD+  (cytosol)
   Genes: BSN5_RS18145

100. 3-oxoacyl-[acyl-carrier-protein] synthase (n-C8:0), EC 2.3.1.41
   H+ + Hexanoyl-ACP (n-C6:0ACP) + Malonyl-[acyl-carrier protein] -> 3-Oxooctanoyl-[acyl-carrier protein] + acyl carrier protein + CO2  (cytosol)
   Genes: BSN5_RS17940 and BSN5_RS17945

101. 3-oxoacyl-[acyl-carrier-protein] reductase (n-C8:0), EC 1.1.1.100
   3-Oxooctanoyl-[acyl-carrier protein] + H+ + NADPH <-> (R)-3-Hydroxyoctanoyl-[acyl-carrier protein] + NADP+  (cytosol)
   Genes: BSN5_RS00595 or BSN5_RS05495 or BSN5_RS09915 or BSN5_RS20400 or BSN5_RS07435 or BSN5_RS04025

102. enoyl-[acyl-carrier-protein] reductase (NADPH) (n-C6:0), EC 1.3.1.10
   H+ + NADPH + trans-Hex-2-enoyl-[acyl-carrier protein] -> Hexanoyl-ACP (n-C6:0ACP) + NADP+  (cytosol)
   Genes: BSN5_RS16470

103. 6mthept2eACP[c][e]:nad[c]P+ oxidoreductase (A-specific), EC 1.3.1.10
   6-methyl-trans-hept-2-enoyl-ACP + H+ + NADPH -> 6-methyl-heptanoyl-ACP + NADP+  (cytosol)
   Genes: BSN5_RS16470

104. 6-methyl-heptanoyl-ACPmalonyl-[acyl-carrier-protein] C-acyltransferase (decarboxylating), EC 2.3.1.41
   6-methyl-heptanoyl-ACP + H+ + Malonyl-[acyl-carrier protein] -> 8-methyl-3-oxo-nonanoyl-ACP + acyl carrier protein + CO2  (cytosol)
   Genes: BSN5_RS17940 and BSN5_RS17945

105. 8-methyl-3-oxo-nonanoyl-ACPNADP+ oxidoreductase, EC 1.1.1.100
   8-methyl-3-oxo-nonanoyl-ACP + H+ + NADPH <-> 8-methyl-3-hydroxy-nonanoyl-ACP + NADP+  (cytosol)
   Genes: BSN5_RS05495 or BSN5_RS00595 or BSN5_RS09915 or BSN5_RS20400 or BSN5_RS07435 or BSN5_RS04025

106. 6-methyl-trans-hept-2-enoyl-ACPNAD+ oxidoreductase (A-specific), EC 1.3.1.9
   6-methyl-trans-hept-2-enoyl-ACP + H+ + NADH -> 6-methyl-heptanoyl-ACP + NAD+  (cytosol)
   Genes: BSN5_RS18145

107. enoyl-[acyl-carrier-protein] reductase (NADH) (n-C8:0), EC 1.3.1.9
   H+ + NADH + trans-Oct-2-enoyl-[acyl-carrier protein] -> NAD+ + Octanoyl-ACP (n-C8:0ACP)  (cytosol)
   Genes: BSN5_RS18145

108. 3-oxoacyl-[acyl-carrier-protein] synthase (n-C10:0), EC 2.3.1.41
   H+ + Malonyl-[acyl-carrier protein] + Octanoyl-ACP (n-C8:0ACP) -> 3-Oxodecanoyl-[acyl-carrier protein] + acyl carrier protein + CO2  (cytosol)
   Genes: BSN5_RS17945 and BSN5_RS17940

109. 3-oxoacyl-[acyl-carrier-protein] reductase (n-C10:0), EC 1.1.1.100
   3-Oxodecanoyl-[acyl-carrier protein] + H+ + NADPH <-> (R)-3-Hydroxydecanoyl-[acyl-carrier protein] + NADP+  (cytosol)
   Genes: BSN5_RS20400 or BSN5_RS09915 or BSN5_RS05495 or BSN5_RS00595 or BSN5_RS04025 or BSN5_RS07435

110. enoyl-[acyl-carrier-protein] reductase (NADPH) (n-C8:0), EC 1.3.1.10
   H+ + NADPH + trans-Oct-2-enoyl-[acyl-carrier protein] -> NADP+ + Octanoyl-ACP (n-C8:0ACP)  (cytosol)
   Genes: BSN5_RS16470

111. 8mtnon2eACP[c][e]:nad[c]P+ oxidoreductase (A-specific), EC 1.3.1.10
   8-methyl-trans-non-2-enoyl-ACP + H+ + NADPH -> 8-methyl-nonanoyl-ACP + NADP+  (cytosol)
   Genes: BSN5_RS16470

112. 8-methyl-nonanoyl-ACPmalonyl-[acyl-carrier-protein] C-acyltransferase (decarboxylating), EC 2.3.1.41
   8-methyl-nonanoyl-ACP + H+ + Malonyl-[acyl-carrier protein] -> 10-methyl-3-oxo-undecanoyl-ACP + acyl carrier protein + CO2  (cytosol)
   Genes: BSN5_RS17940 and BSN5_RS17945

113. 10-methyl-3-oxo-undecanoyl-ACPNADP+ oxidoreductase, EC 1.1.1.100
   10-methyl-3-oxo-undecanoyl-ACP + H+ + NADPH <-> 10-methyl-3-hydroxy-undecanoyl-ACP + NADP+  (cytosol)
   Genes: BSN5_RS04025 or BSN5_RS07435 or BSN5_RS20400 or BSN5_RS09915 or BSN5_RS05495 or BSN5_RS00595

114. 8-methyl-trans-non-2-enoyl-ACPNAD+ oxidoreductase (A-specific), EC 1.3.1.9
   8-methyl-trans-non-2-enoyl-ACP + H+ + NADH -> 8-methyl-nonanoyl-ACP + NAD+  (cytosol)
   Genes: BSN5_RS18145

115. 3-hydroxyacyl-CoA dehydratase (3-hydroxyisobutyryl-CoA), EC 4.2.1.17
   2-Methylprop-2-enoyl-CoA + H2O -> (S)-3-Hydroxyisobutyryl-CoA  (cytosol)
   Genes: BSN5_RS05035 or BSN5_RS21040

116. 2-Methylprop-2-enoyl-CoA (2-Methylbut-2-enoyl-CoA), EC 4.2.1.17
   2-methylcrotonoyl-CoA(4-) + H2O <-> (2S,3S)-3-hydroxy-2-methylbutanoyl-CoA(4-)  (cytosol)
   Genes: (BSN5_RS05035 or BSN5_RS21040) or BSN5_RS07395

117. 3-hydroxyacyl-CoA dehydrogenase (2-Methylacetoacetyl-CoA), EC 1.1.1.35
   (2S,3S)-3-hydroxy-2-methylbutanoyl-CoA(4-) + NAD+ <-> 2-methylacetoacetyl-CoA(4-) + H+ + NADH  (cytosol)
   Genes: BSN5_RS07395 and BSN5_RS07395

118. Fatty-Acid- Coenzyme A Ligase (Tetradecanoate), EC 6.2.1.3
   ATP + CoA + tetradecanoate (n-C14:0) -> AMP + Diphosphate + Tetradecanoyl-CoA (n-C14:0CoA)  (cytosol)
   Genes: BSN5_RS17435 or BSN5_RS05045 or BSN5_RS00460 or BSN5_RS13965 or BSN5_RS17390 or BSN5_RS04265

119. C160 Fatty Acid Activation, EC 6.2.1.3
   ATP + CoA + Hexadecanoate (n-C16:0) -> AMP + Palmitoyl-CoA (n-C16:0CoA) + Diphosphate  (cytosol)
   Genes: (BSN5_RS04265 or BSN5_RS17390 or BSN5_RS00460 or BSN5_RS13965 or BSN5_RS05045 or BSN5_RS17435) or BSN5_RS00460

120. Fatty-Acid- Coenzyme A Ligase (Hexadecenoate)
   ATP + CoA + Hexadecenoate (n-C16:1) <-> AMP + Hexadecenoyl-CoA (n-C16:1CoA) + Diphosphate  (cytosol)
   Genes: BSN5_RS17435 or BSN5_RS05045 or BSN5_RS17390 or BSN5_RS04265 or BSN5_RS13965 or BSN5_RS00460

121. C180 Fatty Acid Activation, EC 6.2.1.3
   ATP + CoA + octadecanoate (n-C18:0) -> AMP + Diphosphate + Stearoyl-CoA (n-C18:0CoA)  (cytosol)
   Genes: BSN5_RS04265 or BSN5_RS17390 or BSN5_RS00460 or BSN5_RS13965 or BSN5_RS05045 or BSN5_RS17435

122. C181 Fatty Acid Activation, EC 6.2.1.3
   ATP + CoA + octadecenoate (n-C18:1) -> AMP + Octadecenoyl-CoA (n-C18:1CoA) + Diphosphate  (cytosol)
   Genes: BSN5_RS00460 or BSN5_RS13965 or BSN5_RS17390 or BSN5_RS04265 or BSN5_RS17435 or BSN5_RS05045

123. fatty-acid--CoA ligase (ANTEISO15), EC 6.2.1.3
   ATP + CoA + Fatty acid (Anteiso-C15:0) <-> fa4coa,Anteiso-C15:0 CoA Anteisopentadecanoyl-CoA + AMP + Diphosphate  (cytosol)
   Genes: BSN5_RS00460 or BSN5_RS13965 or BSN5_RS04265 or BSN5_RS17390 or BSN5_RS05045 or BSN5_RS17435

124. fatty-acid--CoA ligase (ANTEISO17), EC 6.2.1.3
   ATP + CoA + Fatty acid (Anteiso-C17:0) <-> fa12coa,Anteiso-C17:0 CoA Anteisoheptadecanoyl-CoA + AMP + Diphosphate  (cytosol)
   Genes: BSN5_RS17435 or BSN5_RS05045 or BSN5_RS13965 or BSN5_RS00460 or BSN5_RS17390 or BSN5_RS04265

125. fatty-acid--CoA ligase (ISO14), EC 6.2.1.3
   ATP + CoA + Fatty acid (Iso-C14:0) <-> AMP + fa1coa,Iso-C14:0 CoA Isotetradecanoyl-CoA + Diphosphate  (cytosol)
   Genes: BSN5_RS17390 or BSN5_RS04265 or BSN5_RS00460 or BSN5_RS13965 or BSN5_RS17435 or BSN5_RS05045

126. fatty-acid--CoA ligase (ISO15), EC 6.2.1.3
   ATP + CoA + Fatty acid (Iso-C15:0) <-> AMP + fa3coa,Iso-C15:0 CoA Isopentadecanoyl-CoA + Diphosphate  (cytosol)
   Genes: BSN5_RS00460 or BSN5_RS13965 or BSN5_RS04265 or BSN5_RS17390 or BSN5_RS05045 or BSN5_RS17435

127. fatty-acid--CoA ligase (ISO16), EC 6.2.1.3
   ATP + CoA + Fatty acid (iso-C16:0) <-> AMP + fa6coa,Iso-C16:0 CoA Isohexadecanoyl-CoA + Diphosphate  (cytosol)
   Genes: BSN5_RS13965 or BSN5_RS00460 or BSN5_RS17390 or BSN5_RS04265 or BSN5_RS17435 or BSN5_RS05045

128. fatty-acid--CoA ligase (ISO17), EC 6.2.1.3
   ATP + CoA + Fatty acid (Iso-C17:0) <-> AMP + fa11coa, Iso-C17:0 CoA Isoheptadecanoyl-CoA + Diphosphate  (cytosol)
   Genes: BSN5_RS17390 or BSN5_RS04265 or BSN5_RS00460 or BSN5_RS13965 or BSN5_RS17435 or BSN5_RS05045

129. 3-hydroxyacyl-CoA dehydrogenase (acetoacetyl-CoA), EC 1.1.1.35
   Acetoacetyl-CoA + H+ + NADH <-> (S)-3-hydroxybutanoyl-CoA(4-) + NAD+  (cytosol)
   Genes: BSN5_RS07395 and BSN5_RS07395

130. 3-hydroxyacyl-CoA dehydratase (3-hydroxybutanoyl-CoA), EC 4.2.1.17
   (S)-3-hydroxybutanoyl-CoA(4-) <-> crotonoyl-CoA(4-) + H2O  (cytosol)
   Genes: BSN5_RS05035 or BSN5_RS21040

131. 3-hydroxyacyl-CoA dehydrogenase (3-oxohexanoyl-CoA), EC 1.1.1.35
   3-Oxohexanoyl-CoA + H+ + NADH <-> (S)-3-Hydroxyhexanoyl-CoA + NAD+  (cytosol)
   Genes: BSN5_RS07395 and BSN5_RS07395

132. 3-hydroxyacyl-CoA dehydrogenase (3-oxooctanoyl-CoA), EC 1.1.1.35
   3-Oxooctanoyl-CoA + H+ + NADH <-> (S)-3-Hydroxyoctanoyl-CoA + NAD+  (cytosol)
   Genes: BSN5_RS07395 and BSN5_RS07395

133. 3-hydroxyacyl-CoA dehydratase (3-hydroxyoctanoyl-CoA), EC 4.2.1.17
   (S)-3-Hydroxyoctanoyl-CoA <-> H2O + trans-Oct-2-enoyl-CoA  (cytosol)
   Genes: BSN5_RS21040 or BSN5_RS05035

134. 3-hydroxyacyl-CoA dehydrogenase (3-oxodecanoyl-CoA), EC 1.1.1.35
   3-Oxodecanoyl-CoA + H+ + NADH <-> (S)-3-Hydroxydecanoyl-CoA + NAD+  (cytosol)
   Genes: BSN5_RS07395 and BSN5_RS07395

135. 3-hydroxyacyl-CoA dehydratase (3-hydroxydecanoyl-CoA), EC 4.2.1.17
   (S)-3-Hydroxydecanoyl-CoA <-> trans-Dec-2-enoyl-CoA + H2O  (cytosol)
   Genes: BSN5_RS21040 or BSN5_RS05035

136. 3-hydroxyacyl-CoA dehydrogenase (3-oxododecanoyl-CoA), EC 1.1.1.35
   3-Oxododecanoyl-CoA + H+ + NADH <-> (S)-3-Hydroxydodecanoyl-CoA + NAD+  (cytosol)
   Genes: BSN5_RS07395 and BSN5_RS07395

137. 3-hydroxyacyl-CoA dehydratase (3-hydroxydodecanoyl-CoA), EC 4.2.1.17
   (S)-3-Hydroxydodecanoyl-CoA <-> trans-Dodec-2-enoyl-CoA + H2O  (cytosol)
   Genes: BSN5_RS21040 or BSN5_RS05035

138. 3-hydroxyacyl-CoA dehydrogenase (3-oxotetradecanoyl-CoA), EC 1.1.1.35
   3-Oxotetradecanoyl-CoA + H+ + NADH <-> (S)-3-Hydroxytetradecanoyl-CoA + NAD+  (cytosol)
   Genes: BSN5_RS07395 and BSN5_RS07395

139. 3-hydroxyacyl-CoA dehydratase (3-hydroxytetradecanoyl-CoA), EC 4.2.1.17
   (S)-3-Hydroxytetradecanoyl-CoA <-> H2O + trans-Tetradec-2-enoyl-CoA  (cytosol)
   Genes: BSN5_RS21040 or BSN5_RS05035

140. 3-hydroxyacyl-CoA dehydrogenase (3-oxohexadecanoyl-CoA), EC 1.1.1.35
   3-oxopalmitoyl-CoA(4-) + H+ + NADH <-> (S)-3-Hydroxyhexadecanoyl-CoA + NAD+  (cytosol)
   Genes: BSN5_RS07395 and BSN5_RS07395

141. 3-hydroxyacyl-CoA dehydratase (3-hydroxyhexadecanoyl-CoA), EC 4.2.1.17
   (S)-3-Hydroxyhexadecanoyl-CoA <-> H2O + trans-Hexadec-2-enoyl-CoA  (cytosol)
   Genes: BSN5_RS05035 or BSN5_RS21040

142. 3-hydroxyadipyl-CoA dehydrogenase (NADH), EC 1.1.1.35
   (3S)-3-Hydroxyadipyl-CoA + NAD+ -> H+ + NADH + 3-Oxoadipyl-CoA  (cytosol)
   Genes: BSN5_RS07395 and BSN5_RS07395

143. beta-ketoacyl-ACP synthase, EC 2.3.1.41
   Acetyl-ACP + H+ + Malonyl-[acyl-carrier protein] -> acyl carrier protein + Acetoacetyl-ACP + CO2  (cytosol)
   Genes: BSN5_RS17940 and BSN5_RS17945

144. 3-oxoacyl-[acyl-carrier-protein] reductase (n-C4:0), EC 1.1.1.100
   Acetoacetyl-ACP + H+ + NADPH <-> (3R)-3-Hydroxyacyl-[acyl-carrier protein] + NADP+  (cytosol)
   Genes: BSN5_RS04025 or BSN5_RS07435 or BSN5_RS20400 or BSN5_RS09915 or BSN5_RS05495 or BSN5_RS00595

Genes: BSN5_RS20400, BSN5_RS09915, BSN5_RS05495, BSN5_RS00595, BSN5_RS04025, BSN5_RS07435, BSN5_RS17945, BSN5_RS17940, BSN5_RS18145, BSN5_RS16470, BSN5_RS05035, BSN5_RS21040, BSN5_RS07395, BSN5_RS17435, BSN5_RS05045, BSN5_RS00460, BSN5_RS13965, BSN5_RS17390, BSN5_RS04265